Glutathione metabolism in Eubacterium siraeum V10Sc8a
Subsystem of Path2Models BMID000000142489, a genome-scale metabolic model of Eubacterium siraeum V10Sc8a. It holds 4 reactions and 2 genes.
The model assigns no subsystems; reactions are grouped by the KEGG pathway of their KEGG reaction, so a group may be only a fragment of its pathway. Arrows are two-way because the pipeline did not curate directions.

1. S-adenosylmethioninamine:spermidine 3-aminopropyltransferase, EC 2.5.1.16, 2.5.1.22
   H(+) + 5'-S-methyl-5'-thioadenosine + spermine(4+) ⇌ spermidine(3+) + S-adenosylmethioninaminium  (intracellular)
   Genes: ES1_06410

2. S-adenosylmethioninamine:putrescine 3-aminopropyltransferase, EC 2.5.1.16
   H(+) + spermidine(3+) + 5'-S-methyl-5'-thioadenosine ⇌ putrescine + S-adenosylmethioninaminium  (intracellular)
   Genes: ES1_06410

3. S-adenosylmethioninamine:cadaverine 3-aminopropyltransferase, EC 2.5.1.16
   H(+) + 5'-S-methyl-5'-thioadenosine + aminopropylcadaverine ⇌ S-adenosylmethioninaminium + cadaverine  (intracellular)
   Genes: ES1_06410

4. Isocitrate:NADP+ oxidoreductase (decarboxylating), EC 1.1.1.42
   CO(2) + 2-oxoglutarate + NADPH ⇌ NADP(+) + isocitrate(3-)  (intracellular)
   Genes: ES1_16300

Genes: ES1_06410, ES1_16300